Citrate cycle (TCA cycle) - Acinetobacter sp. 2019-01-05
KEGG pathway aczq00020
Organism: Acinetobacter sp. 2019-01-05 (Prokaryotes > Bacteria > other Gammaproteobacteria > Acinetobacter)
Derived from the reference map by orthology, which does not show that the pathway is active here.
Only part of this genome's gene assignments is listed here.
Class: Metabolism > Carbohydrate metabolism

## Citrate cycle, second carbon oxidation, 2-oxoglutarate => oxaloacetate (module M00011, complete in this genome)
1) 2-Oxoglutarate + Enzyme N6-(lipoyl)lysine => [Dihydrolipoyllysine-residue succinyltransferase] S-succinyldihydrolipoyllysine. Reaction R00621 then R03316 or R01700.
2) [Dihydrolipoyllysine-residue succinyltransferase] S-succinyldihydrolipoyllysine <=> Succinyl-CoA + Enzyme N6-(dihydrolipoyl)lysine. Succinyl-CoA + Enzyme N6-(dihydrolipoyl)lysine <=> CoA + [Dihydrolipoyllysine-residue succinyltransferase] S-succinyldihydrolipoyllysine (R02570, EC 2.3.1.61). Catalysed by 2-oxoglutarate dehydrogenase E2 component (dihydrolipoamide succinyltransferase): odhB (SC192_03875).
3) Enzyme N6-(dihydrolipoyl)lysine <=> Enzyme N6-(lipoyl)lysine. Reaction R07618.
4) Succinyl-CoA <=> Succinate. ATP + Succinate + CoA <=> ADP + Orthophosphate + Succinyl-CoA (R00405, EC 6.2.1.5). Catalysed by succinyl-CoA synthetase alpha subunit: sucD (SC192_03890); succinyl-CoA synthetase beta subunit: sucC (SC192_03885).
5) Succinate <=> Fumarate. Quinone + Succinate <=> Hydroquinone + Fumarate (R02164, EC 1.3.5.1). Catalysed by succinate dehydrogenase flavoprotein subunit: sdhA (SC192_03850); succinate dehydrogenase membrane anchor subunit: sdhD (SC192_03845).
6) Fumarate <=> (S)-Malate. (S)-Malate <=> Fumarate + H2O (R01082, EC 4.2.1.2). Catalysed by fumarate hydratase, class II: fumC (SC192_11035).
7) (S)-Malate => Oxaloacetate. Reaction R00342 or R00361.

## Further reactions
  Acetyl-CoA + Oxaloacetate <=> Citrate. Citrate + CoA <=> Acetyl-CoA + H2O + Oxaloacetate (R00351, EC 2.3.3.1, 2.3.3.5). Catalysed by citrate synthase: gltA (SC192_03835); 2-methylcitrate synthase: prpC (SC192_18005).
  Pyruvate + Thiamin diphosphate => 2-(alpha-Hydroxyethyl)thiamine diphosphate. Pyruvate + Thiamin diphosphate <=> 2-(alpha-Hydroxyethyl)thiamine diphosphate + CO2 (R00014, EC 1.2.4.1). Catalysed by pyruvate dehydrogenase E1 component: aceE (SC192_00790).
  2-(alpha-Hydroxyethyl)thiamine diphosphate + Enzyme N6-(lipoyl)lysine <=> [Dihydrolipoyllysine-residue acetyltransferase] S-acetyldihydrolipoyllysine + Thiamin diphosphate (R03270, EC 1.2.4.1). Catalysed by pyruvate dehydrogenase E1 component: aceE.

## Modules complete in this genome
  Citrate cycle, first carbon oxidation, oxaloacetate => 2-oxoglutarate (M00010)
  Citrate cycle, second carbon oxidation, 2-oxoglutarate => oxaloacetate (M00011)
  Gluconeogenesis, oxaloacetate => fructose-6P (M00003)
  Methylcitrate cycle (M00982)
